One subsystem of EMBL GEMs Butyrivibrio crossotus DSM 2876, a genome-scale metabolic model of Butyrivibrio crossotus DSM 2876: 3 reactions and 4 genes.
The model file names no subsystems; reactions are grouped by the subsystem or pathway that their identifiers have in BiGG, VMH, KEGG or MetaCyc, so a group may be only a fragment of its pathway.

reaction | equation | compartment | EC | gene rule | PMID
Calcium transport via ABC system | ATP [cytosol] + H2O [cytosol] + Calcium [extracellular space] → ADP [cytosol] + Calcium [cytosol] + H+ [cytosol] + Phosphate [cytosol] | several | 3.6.3.8 | NQ527_RS08275 [WP_005601062_1] or NQ527_RS11770 [WP_005601535_1] | -
Succinate dehydrogenase (irreversible) | Ubiquinone-8 + Succinate → Fumarate + Ubiquinol-8 | cytosol | - | - | -
Thioredoxin reductase (NADPH) | H+ + NADPH + Oxidized thioredoxin → NADP+ + Reduced thioredoxin | cytosol | 1.8.1.9 | NQ527_RS03795 [WP_005604027_1] or WP_005604032.1 | -

Genes: NQ527_RS08275, NQ527_RS11770, NQ527_RS03795, WP_005604032.1

Subsystem: Oxidative Phosphorylation